Folate biosynthesis in Streptococcus pneumoniae (strain CGSP14)
Subsystem of Path2Models BMID000000141636, a genome-scale metabolic model of Streptococcus pneumoniae (strain CGSP14). It holds 20 reactions and 15 genes.
The model assigns no subsystems; reactions are grouped by the KEGG pathway of their KEGG reaction, so a group may be only a fragment of its pathway. Arrows are two-way because the pipeline did not curate directions.

- H(+) + NADH(2-) + folate ⇌ dihydrofolate(2-) + NAD(+) in the intracellular. dihydrofolate:NAD+ oxidoreductase (EC 1.5.1.3), encoded by SPCG_1556. KEGG R02235.
- H(+) + NADH(2-) + dihydrofolate(2-) ⇌ (6S)-5,6,7,8-tetrahydrofolate + NAD(+) in the intracellular. 5,6,7,8-tetrahydrofolate:NAD+ oxidoreductase (EC 1.5.1.3), encoded by SPCG_1556. KEGG R00936.
- 2 H(+) + 2 NADH(2-) + folate ⇌ (6S)-5,6,7,8-tetrahydrofolate + 2 NAD(+) in the intracellular. 5,6,7,8-tetrahydrofolate:NAD+ oxidoreductase (EC 1.5.1.3), encoded by SPCG_1556. KEGG R00937.
- H(+) + dihydrofolate(2-) + NADPH ⇌ NADP(+) + (6S)-5,6,7,8-tetrahydrofolate in the intracellular. 5,6,7,8-tetrahydrofolate:NADP+ oxidoreductase (EC 1.5.1.3), encoded by SPCG_1556 or MetaCyc_GI38_1568_MONOMER. KEGG R00939.
- H(+) + NADPH + folate ⇌ dihydrofolate(2-) + NADP(+) in the intracellular. dihydrofolate:NADP+ oxidoreductase (EC 1.5.1.3), encoded by SPCG_1556. KEGG R02236.
- H(+) + dihydrofolate(2-) + ADP + phosphate ⇌ ATP + L-glutamate + 7,8-dihydropteroate in the intracellular. 7,8-dihydropteroate:L-glutamate ligase (ADP-forming) (EC 6.3.2.12, 6.3.2.17), encoded by SPCG_0208 or SPCG_0303 or MetaCyc_GI38_214_MONOMER or MetaCyc_GI38_309_MONOMER. KEGG R02237.
- 2-Amino-4-hydroxy-6-hydroxymethyl-7,8-dihydropteridine diphosphate + 4-aminobenzoate ⇌ diphosphate(3-) + 7,8-dihydropteroate in the intracellular. 2-amino-4-hydroxy-6-hydroxymethyl-7,8-dihydropteridine-diphosphate:4-aminobenzoate 2-amino-4-hydroxydihydropteridine-6-methenyltransferase (EC 2.5.1.15), encoded by SPCG_0302 or MetaCyc_GI38_308_MONOMER. KEGG R03067.
- H2O + 7,8-dihydropteroate ⇌ 4-aminobenzoate + 2-amino-6-(hydroxymethyl)-7,8-dihydropteridin-4-ol in the intracellular. 2-amino-4-hydroxy-6-hydroxymethyl-7,8-dihydropteridine:4-aminobenzoate 2-amino-4-hydroxydihydropteridine-6-methenyltransferase (EC 2.5.1.15), encoded by SPCG_0302. KEGG R03066.
- H(+) + 2-Amino-4-hydroxy-6-hydroxymethyl-7,8-dihydropteridine diphosphate + AMP ⇌ ATP + 2-amino-6-(hydroxymethyl)-7,8-dihydropteridin-4-ol in the intracellular. ATP:2-amino-4-hydroxy-6-hydroxymethyl-7,8-dihydropteridine 6'-pyrophosphotransferase (EC 2.7.6.3), encoded by SPCG_0305. KEGG R03503.
- 7,8-dihydroneopterin ⇌ glycolaldehyde + 2-amino-6-(hydroxymethyl)-7,8-dihydropteridin-4-ol in the intracellular. 2-amino-4-hydroxy-6-(D-erythro-1,2,3-trihydroxypropyl)-7,8-dihydropteridine glycolaldehyde-lyase (EC 4.1.2.25), encoded by SPCG_0305. KEGG R03504.
- H(+) + pyruvate + 4-aminobenzoate ⇌ 4-amino-4-deoxychorismate(1-) in the intracellular. 4-amino-4-deoxychorismate pyruvate-lyase (EC 4.1.3.38), encoded by SPCG_0621. KEGG R05553.
- chorismate(2-) + L-glutamine zwitterion ⇌ 4-amino-4-deoxychorismate(1-) + L-glutamate in the intracellular. chorismate:L-glutamine aminotransferase (EC 2.6.1.85), encoded by SPCG_0621 or MetaCyc_GI38_1200_MONOMER or MetaCyc_GI38_1468_MONOMER. KEGG R01716.
- Tetrahydrofolyl-[Glu](n) + ATP + L-glutamate ⇌ Tetrahydrofolyl-[Glu](n) + ADP + phosphate in the intracellular. Tetrahydrofolyl-[Glu](n):L-glutamate gamma-ligase (ADP-forming) (EC 6.3.2.17), encoded by SPCG_0208 or SPCG_0303. KEGG R04241.
- ATP + (6S)-5,6,7,8-tetrahydrofolate + L-glutamate ⇌ a tetrahydrofolate-glutamate + ADP + phosphate in the intracellular. Tetrahydrofolate:L-glutamate gamma-ligase (ADP-forming) (EC 6.3.2.17), encoded by SPCG_0208 or SPCG_0303. KEGG R00942.
- 2 H(+) + 2 NADPH + folate ⇌ 2 NADP(+) + (6S)-5,6,7,8-tetrahydrofolate in the intracellular. 5,6,7,8-tetrahydrofolate:NADP+ oxidoreductase (EC 1.5.1.3), encoded by SPCG_1556. KEGG R00940.
- 3 H(+) + 7-cyano-7-deazaguanine + 2 NADPH ⇌ 7-ammoniomethyl-7-deazaguanine + 2 NADP(+) in the intracellular. 7-aminomethyl-7-carbaguanine:NADP+ oxidoreductase (EC 1.7.1.13), encoded by SPCG_1755 or MetaCyc_GI38_1768_MONOMER. KEGG R07605.
- H(+) + H2O + 7,8-dihydroneopterin 3'-triphosphate(4-) ⇌ 2,5-Diamino-6-(5'-triphosphoryl-3',4'-trihydroxy-2'-oxopentyl)- amino-4-oxopyrimidine in the intracellular. 2-Amino-4-hydroxy-6-(erythro-1,2,3-trihydroxypropyl) dihydropteridine triphosphate hydrolase (EC 3.5.4.16), encoded by SPCG_0304. KEGG R04639.
- H(+) + triaminopyrimidine triphosphate ⇌ 2,5-Diamino-6-(5'-triphosphoryl-3',4'-trihydroxy-2'-oxopentyl)- amino-4-oxopyrimidine in the intracellular. 2,5-Diaminopyrimidine nucleoside triphosphate mutase (EC 3.5.4.16), encoded by SPCG_0304. KEGG R05048.
- H(+) + H2O + GTP ⇌ Formamidopyrimidine nucleoside triphosphate in the intracellular. GTP 8,9-hydrolase (EC 3.5.4.16), encoded by SPCG_0304. KEGG R00428.
- H2O + Formamidopyrimidine nucleoside triphosphate ⇌ 2 H(+) + formate + triaminopyrimidine triphosphate in the intracellular. formamidopyrimidine nucleoside triphosphate amidohydrolase (EC 3.5.4.16), encoded by SPCG_0304. KEGG R05046.